Pathway: Glyoxylate and dicarboxylate metabolism - Bacillus thuringiensis serovar thuringiensis IS5056
KEGG pathway btht00630
Organism: Bacillus thuringiensis serovar thuringiensis IS5056 (Prokaryotes > Bacteria > Bacilli > Bacillus)
Derived from the reference map by orthology, which does not show that the pathway is active here.
Class: Metabolism > Carbohydrate metabolism

Glyoxylate cycle (module M00012, complete in this genome)
(1) Acetyl-CoA + Oxaloacetate <=> Citrate. Citrate + CoA <=> Acetyl-CoA + H2O + Oxaloacetate (R00351, EC 2.3.3.1). Catalysed by citrate synthase: H175_ch4688, H175_ch2284.
(2) Citrate <=> cis-Aconitate. Citrate <=> cis-Aconitate + H2O (R01325, EC 4.2.1.3). Catalysed by aconitate hydratase: H175_ch3621.
(3) cis-Aconitate <=> Isocitrate. Isocitrate <=> cis-Aconitate + H2O (R01900, EC 4.2.1.3). Catalysed by aconitate hydratase: H175_ch3621.
(4) Isocitrate => Glyoxylate. Isocitrate <=> Succinate + Glyoxylate (R00479, EC 4.1.3.1). Catalysed by isocitrate/methylisocitrate lyase: H175_ch1078.
(5) Acetyl-CoA + Glyoxylate <=> (S)-Malate. (S)-Malate + CoA <=> Acetyl-CoA + H2O + Glyoxylate (R00472, EC 2.3.3.9). Catalysed by malate synthase: H175_ch1077.
(6) (S)-Malate <=> Oxaloacetate. (S)-Malate + NAD+ <=> Oxaloacetate + NADH + H+ (R00342, EC 1.1.1.37). Catalysed by malate dehydrogenase: H175_ch4686.

Further reactions
Acetyl-CoA => Acetoacetyl-CoA. 2 Acetyl-CoA <=> CoA + Acetoacetyl-CoA (R00238, EC 2.3.1.9). Catalysed by acetyl-CoA C-acetyltransferase: H175_ch5473, H175_ch3632, H175_ch4095.
Acetoacetyl-CoA => (R)-3-Hydroxybutanoyl-CoA. (R)-3-Hydroxybutanoyl-CoA + NADP+ <=> Acetoacetyl-CoA + NADPH + H+ (R01977, EC 1.1.1.36). Catalysed by acetoacetyl-CoA reductase: H175_ch1261.
(R)-3-Hydroxybutanoyl-CoA => Crotonoyl-CoA. (R)-3-Hydroxybutanoyl-CoA <=> Crotonoyl-CoA + H2O (R03027, EC 4.2.1.55). Catalysed by 3-hydroxybutyryl-CoA dehydratase: H175_ch1257, H175_ch3248.
(2S)-Ethylmalonyl-CoA <=> (2R)-Ethylmalonyl-CoA (R09979, EC 5.1.99.1). Catalysed by methylmalonyl-CoA/ethylmalonyl-CoA epimerase: H175_ch1803.
(S)-Methylmalonyl-CoA => (R)-Methylmalonyl-CoA. (R)-Methylmalonyl-CoA <=> (S)-Methylmalonyl-CoA (R02765, EC 5.1.99.1). Catalysed by methylmalonyl-CoA/ethylmalonyl-CoA epimerase: H175_ch1803.
2-Phosphoglycolate => Glycolate. 2-Phosphoglycolate + H2O <=> Glycolate + Orthophosphate (R01334, EC 3.1.3.18). Catalysed by phosphoglycolate phosphatase: H175_ch0300, H175_ch2171, H175_ch2184, H175_ch2909.
Glycolate + Oxygen <=> Glyoxylate + Hydrogen peroxide (R00475, EC 1.1.3.15). Catalysed by glycolate dehydrogenase FAD-linked subunit: H175_ch1242; glycolate dehydrogenase iron-sulfur subunit: H175_ch1241.
Hydrogen peroxide => Oxygen. 2 Hydrogen peroxide <=> Oxygen + 2 H2O (R00009, EC 1.11.1.6). Catalysed by catalase: H175_ch1105, H175_ch0826, H175_ch3056, H175_ch4882.
Glycine => L-Serine. 5,10-Methylenetetrahydrofolate + Glycine + H2O <=> Tetrahydrofolate + L-Serine (R00945, EC 2.1.2.1). Catalysed by glycine hydroxymethyltransferase: H175_ch5445.
Hydroxypyruvate => D-Glycerate. D-Glycerate + NAD+ <=> Hydroxypyruvate + NADH + H+ (R01388, EC 1.1.1.81). Catalysed by glyoxylate/hydroxypyruvate/2-ketogluconate reductase: H175_ch4989.
Hydroxypyruvate => D-Glycerate. D-Glycerate + NADP+ <=> Hydroxypyruvate + NADPH + H+ (R01392, EC 1.1.1.79, 1.1.1.81). Catalysed by glyoxylate/hydroxypyruvate/2-ketogluconate reductase: H175_ch4989.
Glycine => Ammonia. Glycine + Tetrahydrofolate + NAD+ <=> 5,10-Methylenetetrahydrofolate + Ammonia + CO2 + NADH + H+ (R01221, EC 1.4.1.27). Catalysed by glycine cleavage system P protein (glycine dehydrogenase) subunit 1: H175_ch4309; glycine cleavage system P protein (glycine dehydrogenase) subunit 2: H175_ch4308; dihydrolipoyl dehydrogenase: H175_ch4245, H175_ch4037, H175_ch2814; glycine cleavage system T protein (aminomethyltransferase): H175_ch4310; glycine cleavage system H protein: H175_ch5131.
Oxalate => Formate. Oxalate <=> Formate + CO2 (R00522, EC 4.1.1.2). Catalysed by oxalate decarboxylase: H175_ch0987.
Formate <=> CO2. Formate + NAD+ <=> H+ + CO2 + NADH (R00519, EC 1.17.1.9). Catalysed by formate dehydrogenase major subunit: H175_ch3575, H175_ch0515.
Glycolate <=> Glyoxylate. Glycolate + NADP+ <=> Glyoxylate + NADPH + H+ (R00465, EC 1.1.1.79). Catalysed by glyoxylate/hydroxypyruvate/2-ketogluconate reductase: H175_ch4989.
Glycolate => Glyoxylate. Glycolate + Acceptor <=> Glyoxylate + Reduced acceptor (R00476, EC 1.1.99.14). Catalysed by glycolate dehydrogenase FAD-linked subunit: H175_ch1242; glycolate dehydrogenase iron-sulfur subunit: H175_ch1241.
L-Glutamate => L-Glutamine. ATP + L-Glutamate + Ammonia <=> ADP + Orthophosphate + L-Glutamine (R00253, EC 6.3.1.2). Catalysed by glutamine synthetase: H175_ch3700.
D-Glycerate => 2-Phospho-D-glycerate. D-Glycerate + ATP <=> 2-Phospho-D-glycerate + ADP (R08572, EC 2.7.1.165). Catalysed by glycerate 2-kinase: H175_ch0149.
Acetate => Acetyl-CoA. ATP + Acetate + CoA <=> AMP + Diphosphate + Acetyl-CoA (R00235, EC 6.2.1.1). Catalysed by acetyl-CoA synthetase: H175_ch2515, H175_ch4742, H175_ch4760.
N-Formylderivatives => Formate. Formamide + H2O <=> Formate + Ammonia (R00524, EC 3.5.1.49). Catalysed by formamidase: H175_ch4005.
N-Formylderivatives => Formate. L-Formylkynurenine + H2O <=> Formate + L-Kynurenine (R01959, EC 3.5.1.9). Catalysed by arylformamidase: H175_ch2797.

Compounds on the reference map, across all species
Oxygen; CO2; Ammonia; Pyruvate; Acetyl-CoA; L-Glutamate; 2-Oxoglutarate; Hydrogen peroxide; Acetate; Oxaloacetate; Glycine; Succinate; Glyoxylate; Formate; L-Glutamine; L-Serine; Succinyl-CoA; Propanoyl-CoA; Glycerone phosphate; Butanoyl-CoA; (S)-Malate; Citrate; Glycolate; Hydroxypyruvate; 3-Phospho-D-glycerate; Oxalate; D-Glycerate; Glycolaldehyde; Isocitrate; Oxalyl-CoA; Acetoacetyl-CoA; cis-Aconitate; meso-Tartaric acid; 2-Phospho-D-glycerate; (S)-Methylmalonyl-CoA; Formyl-CoA; Crotonoyl-CoA; Pentanoyl-CoA; (R,R)-Tartaric acid; Dihydroxyfumarate; 2-Phosphoglycolate; 4-Hydroxy-2-oxoglutarate; 2-Hydroxy-3-oxopropanoate; D-Ribulose 1,5-bisphosphate; (R)-Methylmalonyl-CoA; Ethylene glycol; Mesaconate; 3-Ethylmalate; 3-Oxalomalate; 3-Propylmalate; Formyl phosphate; 2-Hydroxy-3-oxoadipate; 2-Hydroxy-3-oxosuccinate; trans-2,3-Epoxysuccinate; (R)-3-Hydroxybutanoyl-CoA; L-threo-3-Methylaspartate; L-Malyl-CoA; L-erythro-3-Methylmalyl-CoA; 2-Methylfumaryl-CoA; N-Formylderivatives; (2S)-Ethylmalonyl-CoA; (2S)-Methylsuccinyl-CoA; (2R)-Ethylmalonyl-CoA; D-Ribulose 1-phosphate

Modules complete in this genome
Glyoxylate cycle (M00012)
Glycine cleavage system (M00621)

Related pathways
Glycolysis / Gluconeogenesis; Citrate cycle (TCA cycle); Pentose phosphate pathway; Ascorbate and aldarate metabolism; Fatty acid degradation; Purine metabolism; Alanine, aspartate and glutamate metabolism; Glycine, serine and threonine metabolism; Pyruvate metabolism; Carbon fixation by Calvin cycle; Vitamin B6 metabolism; Nitrogen metabolism
